AGORA2 Streptococcus pneumoniae AP200: Glycolysis/gluconeogenesis
Organism: Streptococcus pneumoniae AP200
30 reactions and 29 genes.

1. 6-phospho-beta-glucosidase, EC 3.2.1.86
   H2O + Salicin 6-phosphate -> 2-(Hydroxymethyl)phenol + D-Glucose 6-phosphate  (cytosol)
   Genes: SPAP_RS02825 or SPAP_RS03535

2. alpha-D-Glucose 6-phosphate ketol-isomerase, EC 5.3.1.9
   D-Glucose 6-phosphate <-> beta-D-glucose 6-phosphate  (cytosol)
   Genes: SPAP_RS10480

3. beta-D-Glucose 6-phosphate ketol-isomerase, EC 5.3.1.9
   beta-D-glucose 6-phosphate <-> D-Fructose 6-phosphate  (cytosol)
   Genes: SPAP_RS10480

4. Phosphofructokinase, EC 2.7.1.11
   ATP + D-Fructose 6-phosphate -> ADP + D-Fructose 1,6-bisphosphate + H+  (cytosol)
   Genes: 574093.3.984_22.peg

5. Fructose-Bisphosphate Aldolase, EC 4.1.2.13
   D-Fructose 1,6-bisphosphate <-> Dihydroxyacetone phosphate + Glyceraldehyde 3-phosphate  (cytosol)
   Genes: 574093.3.628_5.peg

6. Triose-Phosphate Isomerase, EC 5.3.1.1
   Dihydroxyacetone phosphate <-> Glyceraldehyde 3-phosphate  (cytosol)
   Genes: 574093.3.1687_45.peg

7. glyceraldehyde-3-phosphate dehydrogenase (NADP+) irreversible
   Glyceraldehyde 3-phosphate + H2O + NADP+ -> 3-Phospho-D-glycerate + 2 H+ + NADPH  (cytosol)
   Genes: SPAP_RS05315

8. Phosphoglycerate Kinase, EC 2.7.2.3
   3-Phospho-D-glycerate + ATP <-> 3-Phospho-D-glyceroyl phosphate + ADP  (cytosol)
   Genes: 574093.3.530_30.peg

9. Glyceraldehyde-3-Phosphate Dehydrogenase, EC 1.2.1.12, 1.2.1.59
   Glyceraldehyde 3-phosphate + NAD+ + phosphate <-> 3-Phospho-D-glyceroyl phosphate + H+ + NADH  (cytosol)
   Genes: 574093.3.2138_11.peg

10. D-Glyceraldehyde-3-phosphate:NADP+ oxidoreductase(phosphorylating), EC 1.2.1.13, 1.2.1.59
   Glyceraldehyde 3-phosphate + NADP+ + phosphate <-> 3-Phospho-D-glyceroyl phosphate + H+ + NADPH  (cytosol)
   Genes: 574093.3.1134_12.peg

11. Phosphoglycerate Mutase, EC 5.4.2.1, 5.4.2.11, 5.4.2.12
   D-Glycerate 2-phosphate <-> 3-Phospho-D-glycerate  (cytosol)
   Genes: 574093.3.1764_33.peg

12. Glucose-6-Phosphate Isomerase, EC 5.3.1.9
   D-Glucose 6-phosphate <-> D-Fructose 6-phosphate  (cytosol)
   Genes: 574093.3.2202_27.peg

13. Phosphoglucomutase, EC 5.4.2.2, 5.4.2.5, 5.4.2.8
   D-Glucose 1-phosphate <-> D-Glucose 6-phosphate  (cytosol)
   Genes: SPAP_RS07495

14. Salicin 6 phosphate glucohydrolase, EC 3.2.1.86
   H2O + Salicin 6-phosphate -> 2-(Hydroxymethyl)phenol + beta-D-glucose 6-phosphate  (cytosol)
   Genes: SPAP_RS03535 or SPAP_RS02825

15. Arbutin 6-phosphate glucohydrolase, EC 3.2.1.86
   Arbutin 6-phosphate + H2O -> D-Glucose 6-phosphate + Hydroquinone  (cytosol)
   Genes: SPAP_RS02825 or SPAP_RS03535

16. Arbutin 6-phosphate glucohydrolase, EC 3.2.1.86
   Arbutin 6-phosphate + H2O -> beta-D-glucose 6-phosphate + Hydroquinone  (cytosol)
   Genes: SPAP_RS02825 or SPAP_RS03535

17. Acetyl Coenzyme A Synthetase, EC 6.2.1.1
   Acetate + ATP + CoA -> Acetyl-CoA + AMP + Diphosphate  (cytosol)

18. pyruvate dehydrogenase (dihydrolipoamide) reversible, EC 2.3.1.12
   S-Acetyldihydrolipoamide + CoA <-> Acetyl-CoA + dihydrolipoamide  (cytosol)
   Genes: SPAP_RS05195

19. pyruvate dehydrogenase (dihydrolipoamide dehydrogenase), EC 1.8.1.4
   dihydrolipoamide + NAD+ -> H+ + lipoamide + NADH  (cytosol)
   Genes: SPAP_RS05200 or SPAP_RS07940

20. alcohol dehydrogenase (ethanol), EC 1.1.1.1, 1.1.1.71
   Ethanol + NAD+ <-> Acetaldehyde + H+ + NADH  (cytosol)
   Genes: SPAP_RS10165 or SPAP_RS09185 or SPAP_RS01635

21. 6-phospho-beta-glucosidase, EC 3.2.1.86
   6-Phospho-beta-D-glucosyl-(1,4)-D-glucose + H2O -> D-Glucose 6-phosphate + D-glucose  (cytosol)
   Genes: SPAP_RS02825 or SPAP_RS03535

22. aldose 1-epimerase (glucose), reversible, EC 5.1.3.3
   beta D-glucose <-> D-glucose  (cytosol)
   Genes: SPAP_RS00565

23. Hexokinase (D-Glucose:ATP), EC 2.7.1.1, 2.7.1.2
   ATP + D-glucose -> ADP + D-Glucose 6-phosphate + H+  (cytosol)
   Genes: SPAP_RS03250

24. Enolase, EC 4.2.1.11
   D-Glycerate 2-phosphate <-> H2O + Phosphoenolpyruvate  (cytosol)
   Genes: 574093.3.1125_3.peg

25. Pyruvate Kinase, EC 2.7.1.40
   ADP + H+ + Phosphoenolpyruvate -> ATP + Pyruvate  (cytosol)
   Genes: 574093.3.985_36.peg

26. L-Lactate Dehydrogenase, EC 1.1.1.27
   L-lactate + NAD+ <-> H+ + NADH + Pyruvate  (cytosol)
   Genes: SPAP_RS06160

27. fructose-1-phosphate kinase, EC 2.7.1.56
   ATP + D-Fructose 1-phosphate -> ADP + D-Fructose 1,6-bisphosphate + H+  (cytosol)
   Genes: SPAP_RS06020 and SPAP_RS04215

28. glucose-1-phosphate adenylyltransferase, EC 2.7.7.27
   ATP + D-Glucose 1-phosphate + H+ -> ADP alpha-D-glucoside(2-) + Diphosphate  (cytosol)
   Genes: SPAP_RS05305 and SPAP_RS05300

29. ATPD-glucose 6-phosphotransferase, EC 2.7.1.1
   ATP + beta D-glucose -> ADP + beta-D-glucose 6-phosphate + H+  (cytosol)
   Genes: SPAP_RS03250

30. Phosphofructokinase, EC 2.7.1.11
   ATP + D-Tagatose 6-phosphate -> ADP + H+ + D-Tagatose 1,6-biphosphate  (cytosol)
   Genes: (SPAP_RS06020 and SPAP_RS04215) or SPAP_RS04595